Glyoxylate and dicarboxylate metabolism in Escherichia coli (strain K12 / W3110 / ATCC 27325 / DSM 5911)
Subsystem of Path2Models BMID000000140427, a genome-scale metabolic model of Escherichia coli (strain K12 / W3110 / ATCC 27325 / DSM 5911). It holds 35 reactions and 48 genes.
The model assigns no subsystems; reactions are grouped by the KEGG pathway of their KEGG reaction, so a group may be only a fragment of its pathway. Arrows are two-way because the pipeline did not curate directions.

- H2O + cis-aconitate(3-) ⇌ isocitrate(3-) in the intracellular. isocitrate hydro-lyase (cis-aconitate-forming) (EC 4.2.1.3), encoded by Y75_p0115 or Y75_p0744 or Y75_p1251.
- isocitrate(3-) ⇌ succinate(2-) + glyoxylate in the intracellular. isocitrate glyoxylate-lyase (succinate-forming) (EC 4.1.3.1), encoded by Y75_p3902.
- H2O + acetyl-CoA(4-) + glyoxylate ⇌ H(+) + CoA + (S)-malate in the intracellular. acetyl-CoA:glyoxylate C-acetyltransferase (thioester-hydrolysing, carboxymethyl-forming) (EC 2.3.3.9, 4.1.3.2), encoded by Y75_p2904 or Y75_p3901.
- H(+) + NADH(2-) + oxaloacetate ⇌ NAD(+) + (S)-malate in the intracellular. (S)-malate:NAD+ oxidoreductase (EC 1.1.1.299, 1.1.1.37, 1.1.1.38), encoded by Y75_p3156.
- H(+) + NADH(2-) + 3-hydroxypyruvate ⇌ D-glycerate + NAD(+) in the intracellular. D-Glycerate:NAD+ 2-oxidoreductase (EC 1.1.1.26, 1.1.1.29, 1.1.1.79, 1.1.1.81), encoded by Y75_p1002.
- H(+) + 3-phospho-D-glycerate + ADP ⇌ D-glycerate + ATP in the intracellular. ATP:(R)-glycerate 3-phosphotransferase (EC 2.7.1.31), encoded by Y75_p0500 or Y75_p3046.
- H(+) + 3-hydroxypyruvate + NADPH ⇌ D-glycerate + NADP(+) in the intracellular. D-Glycerate:NADP+ 2-oxidoreductase (EC 1.1.1.79, 1.1.1.81, 1.1.1.92), encoded by Y75_p1002.
- H(+) + NADH(2-) + 2-hydroxy-3-oxopropanoate ⇌ D-glycerate + NAD(+) in the intracellular. (R)-Glycerate:NAD+ oxidoreductase (EC 1.1.1.-, 1.1.1.60), encoded by Y75_p0495 or Y75_p3047.
- H(+) + 2-hydroxy-3-oxopropanoate + NADPH ⇌ D-glycerate + NADP(+) in the intracellular. (R)-Glycerate:NADP+ oxidoreductase (EC 1.1.1.60), encoded by Y75_p0495 or Y75_p3047.
- H(+) + NADPH + glyoxylate ⇌ glycolate + NADP(+) in the intracellular. glycolate:NADP+ oxidoreductase (EC 1.1.1.26, 1.1.1.79), encoded by Y75_p1002 or Y75_p2906 or Y75_p2907 or Y75_p2908.
- hydrogen peroxide + glyoxylate ⇌ glycolate + dioxygen in the intracellular. Glycolate:oxygen 2-oxidoreductase (EC 1.1.3.-, 1.1.3.15), encoded by Y75_p2906 or Y75_p2907 or Y75_p2908 or Y75_p1002.
- H2O + glycolaldehyde + NAD(+) ⇌ 2 H(+) + NADH(2-) + glycolate in the intracellular. glycolaldehyde:NAD+ oxidoreductase (EC 1.2.1.21), encoded by Y75_p1391.
- H2O + 2-phosphonatoglycolate(3-) ⇌ glycolate + phosphate in the intracellular. 2-Phosphoglycolate phosphohydrolase (EC 3.1.3.18), encoded by Y75_p3791.
- H(+) + NADH(2-) + glyoxylate ⇌ glycolate + NAD(+) in the intracellular. Glycolate:NAD+ oxidoreductase (EC 1.1.1.26, 1.1.1.29, 1.1.1.79), encoded by Y75_p1002 or Y75_p2906 or Y75_p2907 or Y75_p2908.
- AH2 + glyoxylate ⇌ glycolate + an oxidized electron acceptor in the intracellular. glycolate:acceptor 2-oxidoreductase (EC 1.1.99.14), encoded by Y75_p1002 or Y75_p2906 or Y75_p2907 or Y75_p2908.
- formate + NAD(+) ⇌ NADH(2-) + CO(2) in the intracellular. Formate:NAD+ oxidoreductase (EC 1.2.1.2), encoded by Y75_p1450 or Y75_p1451 or Y75_p1452 or Y75_p3292 or Y75_p3293 or Y75_p3294 or Y75_p3966.
- H(+) + oxalyl-CoA(5-) ⇌ CO(2) + formyl-CoA(4-) in the intracellular. oxalyl-CoA carboxy-lyase (formyl-CoA-forming) (EC 4.1.1.8), encoded by Y75_p2340.
- H(+) + 2 glyoxylate ⇌ CO(2) + 2-hydroxy-3-oxopropanoate in the intracellular. glyoxylate carboxy-lyase (dimerizing; tartronate-semialdehyde-forming) (EC 4.1.1.47), encoded by Y75_p0493.
- 3-hydroxypyruvate ⇌ 2-hydroxy-3-oxopropanoate in the intracellular. hydroxypyruvate aldose-ketose-isomerase (EC 5.3.1.22), encoded by Y75_p0494.
- glycine + (6S)-5,6,7,8-tetrahydrofolate + NAD(+) ⇌ NADH(2-) + CO(2) + NH4(+) + (6R)-5,10-methylenetetrahydrofolate in the intracellular. glycine synthase (EC 1.4.4.2, 1.8.1.4, 2.1.2.10), encoded by Y75_p2836 or Y75_p2837.
- (6R)-5,10-methylenetetrahydrofolate + H2O + glycine ⇌ L-serine + (6S)-5,6,7,8-tetrahydrofolate in the intracellular. 5,10-Methylenetetrahydrofolate:glycine hydroxymethyltransferase (EC 2.1.2.1), encoded by Y75_p2504 or Y75_p2837.
- L-serine + glyoxylate ⇌ glycine + 3-hydroxypyruvate in the intracellular. L-Serine:glyoxylate aminotransferase (EC 2.6.1.45), encoded by Y75_p2504.
- H2O + 10-formyltetrahydrofolate(2-) ⇌ H(+) + formate + (6S)-5,6,7,8-tetrahydrofolate in the intracellular. 10-Formyltetrahydrofolate amidohydrolase (EC 3.5.1.10), encoded by Y75_p1205.
- H(+) + NADH(2-) + glycolaldehyde ⇌ ethylene glycol + NAD(+) in the intracellular. 1,2-Ethanediol:NAD+ oxidoreductase (EC 1.1.1.77), encoded by Y75_p2736.
- H(+) + NADH(2-) + 2-hydroxy-3-oxosuccinate(2-) ⇌ (2R,3S)-tartrate + NAD(+) in the intracellular. meso-tartrate:NAD+ oxidoreductase (EC 1.1.1.93, 1.3.1.7), encoded by Y75_p1775.
- H(+) + NADH(2-) + 2-hydroxy-3-oxosuccinate(2-) ⇌ NAD(+) + L-tartrate in the intracellular. R06180 (EC 1.1.1.93), encoded by Y75_p1775.
- H2O + oxaloacetate ⇌ L-tartrate in the intracellular. (R,R)-tartrate hydro-lyase (oxaloacetate-forming) (EC 4.2.1.32, 4.2.1.81), encoded by Y75_p2987 or Y75_p2988.
- H(+) + L-glutamine zwitterion + ADP + phosphate ⇌ NH4(+) + ATP + L-glutamate in the intracellular. L-Glutamate:ammonia ligase (ADP-forming) (EC 6.3.1.2), encoded by Y75_p3316 or Y75_p0472 or Y75_p1499.
- 2 H2O + dioxygen ⇌ 2 hydrogen peroxide in the intracellular. hydrogen-peroxide:hydrogen-peroxide oxidoreductase (EC 1.11.1.21, 1.11.1.6), encoded by Y75_p1707.
- 2 H(+) + 3-phospho-D-glycerate + 2-phosphonatoglycolate(3-) ⇌ D-ribulose 1,5-bisphosphate(4-) + dioxygen in the intracellular. D-Ribulose 1,5-bisphosphate oxygenase (EC 4.1.1.-, 4.1.1.39), encoded by Y75_p3348.
- pyruvate + glyoxylate ⇌ 4-hydroxy-2-oxoglutarate(2-) in the intracellular. 4-hydroxy-2-oxoglutarate glyoxylate-lyase (pyruvate-forming) (EC 4.1.1.3, 4.1.2.14, 4.1.3.16), encoded by Y75_p1826.
- H2O + cis-aconitate(3-) ⇌ citrate in the intracellular. citrate hydro-lyase (cis-aconitate-forming) (EC 4.2.1.3, 4.2.1.4), encoded by Y75_p0115 or Y75_p0744 or Y75_p1251.
- H2O + acetyl-CoA(4-) + oxaloacetate ⇌ H(+) + CoA + citrate in the intracellular. acetyl-CoA:oxaloacetate C-acetyltransferase (thioester-hydrolysing) (EC 2.3.3.1, 2.3.3.3, 4.1.3.7), encoded by Y75_p0700 or Y75_p0604 or Y75_p0605 or Y75_p0606.
- CoA + acetoacetyl-CoA(4-) ⇌ 2 acetyl-CoA(4-) in the intracellular. Acetyl-CoA:acetyl-CoA C-acetyltransferase (EC 2.3.1.16, 2.3.1.9), encoded by Y75_p2187 or Y75_p2778.
- succinyl-CoA(5-) ⇌ (R)-methylmalonyl-CoA(5-) in the intracellular. (R)-Methylmalonyl-CoA CoA-carbonylmutase (EC 5.4.99.2), encoded by Y75_p2848.